Glycine, serine and threonine metabolism in Francisella tularensis subsp. tularensis WY96-3418
Subsystem of 418136.12 (emmamglass/Bacterial_Pathogens_GENRE_Database), a genome-scale metabolic model of Francisella tularensis subsp. tularensis WY96-3418. It holds 23 reactions and 28 genes.
The model file names no subsystems; reactions are grouped by the subsystem or pathway that their identifiers have in BiGG, VMH, KEGG or MetaCyc, so a group may be only a fragment of its pathway.
Gene identifiers with a prefix, such as ftw:FTW_0716, appear to be sequence matches in KEGG and can belong to other species.

- 3-Phosphoglycerate + NAD ⇌ 3-Phosphonooxypyruvate + NADH + H+ in the cytosol. Phosphoglycerate Dehydrogenase (EC 1.1.1.95), encoded by ftw:FTW_0716.
- 2-Oxoglutarate + phosphoserine ⇌ L-Glutamate + 3-Phosphonooxypyruvate in the cytosol. 3Php Transaminase (EC 2.6.1.52), encoded by ftw:FTW_0980.
- L-Homoserine + ATP → ADP + H+ + O-Phospho-L-homoserine in the cytosol. ATP:L-homoserine O-phosphotransferase (EC 2.7.1.39), encoded by ftw:FTW_1647.
- O-Phospho-L-homoserine + H2O → L-Threonine + Phosphate in the cytosol. O-Phospho-L-homoserine phospho-lyase (adding water) (EC 4.2.3.1, 4.2.99.2), encoded by ftw:FTW_1092 or ftn:FTN_1044 or ftw:FTW_1646 or fcf:FNFX1_1086.
- NAD + L-Threonine ⇌ L-2-Amino-acetoacetate + NADH + H+ in the cytosol. L-Threonine:NAD+ oxidoreductase (EC 1.1.1.103), encoded by ftu:FTT_0713c.
- Acetyl-CoA + Glycine ⇌ CoA + L-2-Amino-acetoacetate in the cytosol. Acetyl-Coa:Glycine C-Acetyltransferase (EC 2.3.1.29), encoded by ftw:FTW_1527.
- L-Threonine → NH3 + 2-Oxobutyrate in the cytosol. Threonine Deaminase (EC 4.3.1.19), no gene assigned.
- phosphoserine + H2O → Phosphate + L-Serine in the cytosol. L-O-Phosphoserine phosphohydrolase (EC 3.1.3.3), encoded by ssg:Selsp_1219 or ftw:FTW_1444.
- L-Serine + CDP-diacylglycerol ⇌ ps_BS + CMP + H+ in the cytosol. Cdp-Diacylglycerol:L-Serine 3-Phosphatidyltransferase (EC 2.7.8.8), encoded by ftl:FTL_0329.
- L-Serine + Indoleglycerol phosphate ⇌ H2O + L-Tryptophan + Glyceraldehyde3-phosphate in the cytosol. Tryptophan Synthase (EC 4.2.1.20), encoded by ftw:FTW_0012 or ftw:FTW_0013.
- H2S + L-Serine + H+ ⇌ H2O + L-Cysteine in the cytosol. L-Serine Hydro-Lyase (Adding Hydrogen Sulfide, L-Cysteine-Forming) (EC 4.2.1.22), encoded by ftl:FTL_1174.
- Homocysteine + L-Serine ⇌ (2R)-2-azaniumyl-4-{[(2R)-2-azaniumyl-2-carboxylatoethyl]sulfanyl}butanoate + H2O in the cytosol. CYSTATHIONINE-BETA-SYNTHASE-RXN (EC 4.2.1.22), encoded by ftl:FTL_1174.
- L-Serine + Tetrahydrofolate ⇌ H2O + Glycine + 5-10-Methylenetetrahydrofolate in the cytosol. 5,10-Methylenetetrahydrofolate:glycine hydroxymethyltransferase (EC 2.1.2.1), encoded by ftu:FTT_1241.
- Lipoylprotein + Glycine + H+ ⇌ S-Aminomethyldihydrolipoylprotein + CO2 in the cytosol. Glycine-Cleavage Complex (Lipoylprotein), Mitochondrial (EC 1.4.4.2), encoded by ftw:FTW_1663 or ftu:FTT_0409.
- Tetrahydrofolate + S-Aminomethyldihydrolipoylprotein ⇌ NH3 + 5-10-Methylenetetrahydrofolate + Dihydrolipolprotein in the cytosol. S-Aminomethyldihydrolipoylprotein:(6S)-Tetrahydrofolate Aminomethyltransferase (Ammonia-Forming) (EC 2.1.2.10), encoded by bsed:DN745_17140 or ftw:FTW_1666.
- Dihydrolipolprotein + NAD ⇌ NADH + H+ + Lipoylprotein in the cytosol. dihydrolipoylprotein:NAD+ oxidoreductase (EC 1.8.1.4), encoded by stj:SALIVA_0696 or ftw:FTW_0810.
- L-Serine → NH3 + Pyruvate in the cytosol. L-Serine Ammonia-Lyase (EC 4.2.1.13, 4.3.1.17, 4.3.1.19), encoded by ftw:FTW_1434.
- Creatine + H2O → Urea + Sarcosine in the cytosol. Creatine amidinohydrolase (EC 3.5.3.3), encoded by dva:DAD186_08130.
- NAD + L-Homoserine ⇌ L-Aspartate4-semialdehyde + NADH + H+ in the cytosol. Homoserine Dehydrogenase (EC 1.1.1.3), encoded by ftw:FTW_1648.
- NADP + L-Homoserine ⇌ NADPH + H+ + L-Aspartate4-semialdehyde in the cytosol. Homoserine Dehydrogenase (EC 1.1.1.3), encoded by ftw:FTW_1648.
- NADPH + H+ + 4-Phospho-L-aspartate ⇌ NADP + Phosphate + L-Aspartate4-semialdehyde in the cytosol. Aspartate-Semialdehyde Dehydrogenase (EC 1.2.1.11), encoded by ftw:FTW_1649 or kci:CKCE_0405.
- ATP + L-Aspartate ⇌ 4-Phospho-L-aspartate + ADP in the cytosol. Aspartate Kinase (EC 2.7.2.4), encoded by ftw:FTW_1648.
- (2S)-2-acetamido-4-aminobutanoate + H2O ⇌ L-2,4-Diaminobutyrate + Acetate in the cytosol. N2-acetyl-L-2,4-diaminobutanoate amidohydrolase (EC 3.5.1.-, 3.5.1.125), encoded by thin:CRN91_04520.

Genes: ftw:FTW_0716, ftw:FTW_1092, ftn:FTN_1044, ftw:FTW_1646, fcf:FNFX1_1086, ftl:FTL_0329, ftw:FTW_1663, ftu:FTT_0409, ftw:FTW_0012, ftw:FTW_0013, ftl:FTL_1174, ftw:FTW_1647, stj:SALIVA_0696, ftw:FTW_0810, ssg:Selsp_1219, ftw:FTW_1444, dva:DAD186_08130, ftu:FTT_0713c, ftw:FTW_1648, ftu:FTT_1241, bsed:DN745_17140, ftw:FTW_1666, ftw:FTW_0980, ftw:FTW_1649, kci:CKCE_0405, ftw:FTW_1527, thin:CRN91_04520, ftw:FTW_1434